PlantCoreMetabolism v1.3.0 (cropsinsilico/tissue-specific-FBA-models): fattyacidbiosynthesisinitiationI
Organism: an organism or community that the file does not name
3 reactions and 26 genes.

- ACETYL-COA + H2CO3 + 0.1 aATP + 0.9 ATP → 0.2 aADP + 0.8 ADP + 0.9 H+ + Pi + MALONYL-COA in the plastid. ACETYL-COA-CARBOXYLTRANSFER-RXN:Acetyl-CoA carboxylase (EC 6.4.1.2), encoded by Glyma.09G248900 or Glyma.13G363500 or Glyma.06G263800 or Glyma.08G027600 or Glyma.06G105900 or Glyma.07G137400 or Glyma.15G010300 or Glyma.18G023300 or Glyma.15G248500 or Glyma.18G195700 or Glyma.18G195900 or Glyma.19G028800 or Glyma.18G243500 or Glyma.13G057400 or Glyma.11G233700 or Glyma.05G221100 or Glyma.04G104900 or Glyma.10G109600 or Glyma.18G265300 or Glyma.18G196000.
- ACP + MALONYL-COA → MALONYL_ACP + CO-A in the plastid. MALONYL-COA-ACP-TRANSACYL-RXN:[Acyl-carrier protein] S-malonyltransferase (EC 2.3.1.39), encoded by Glyma.03G110900 or Glyma.11G164500 or Glyma.18G057700.
- ACETYL-COA + MALONYL_ACP + H+ → CARBON-DIOXIDE + Acetoacetyl_ACPs + CO-A in the plastid. 2.3.1.180-RXN:Beta-ketoacyl-acyl-carrier-protein synthase III, encoded by Glyma.09G277400 or Glyma.15G003100 or Glyma.18G211400.

Genes: Glyma.09G277400, Glyma.15G003100, Glyma.18G211400, Glyma.09G248900, Glyma.13G363500, Glyma.06G263800, Glyma.08G027600, Glyma.06G105900, Glyma.07G137400, Glyma.15G010300, Glyma.18G023300, Glyma.15G248500, Glyma.18G195700, Glyma.18G195900, Glyma.19G028800, Glyma.18G243500, Glyma.13G057400, Glyma.11G233700, Glyma.05G221100, Glyma.04G104900, Glyma.10G109600, Glyma.18G265300, Glyma.18G196000, Glyma.03G110900, Glyma.11G164500, Glyma.18G057700